28129.60 (emmamglass/PATHGENN): Starch and sucrose metabolism
Organism: Prevotella denticola
11 reactions and 18 genes.
The model file names no subsystems; reactions are grouped by the subsystem or pathway that their identifiers have in BiGG, VMH, KEGG or MetaCyc, so a group may be only a fragment of its pathway.
Identifiers like pdn:HMPREF9137_0421 are KEGG genes, often of other species, which seem to stand in for this genome's matching genes.

1. Maltose alpha-D-glucosylmutase (rxn15226_c), EC 5.4.99.16
   Maltose ⇌ TRHL  (cytosol)
   Genes: pdn:HMPREF9137_0421 or pdn:HMPREF9137_1000

2. Alpha,Alpha-Trehalase (Vacuolar) (rxn30442_c), EC 3.2.1.28
   H2O + TRHL ⇌ 2 D-Glucose  (cytosol)
   Genes: pdn:HMPREF9137_0991

3. D-Glucoside glucohydrolase (rxn06403_c), EC 3.2.1.21
   D-Glucoside + H2O ⇌ ROH + D-Glucose  (cytosol)
   Genes: pary:A4V02_09075 or noa:BKM31_32915 or pdn:HMPREF9137_1998

4. Cellobiose Glucohydrolase (rxn33580_c), EC 3.2.1.21
   CELB + H2O ⇌ 2 beta-D-Glucose  (cytosol)
   Genes: pary:A4V02_09075 or noa:BKM31_32915 or pdn:HMPREF9137_1998

5. Udp-Glucuronate Decarboxylase (rxn32978_c), EC 4.1.1.35
   UDPglucuronate + H+ → UDP-xylose + CO2  (cytosol)
   Genes: pdn:HMPREF9137_0806

6. beta-D-Glucose 1-phosphate 1,6-phosphomutase (rxn01967_c), EC 5.4.2.6
   beta-D-Glucose 1-phosphate ⇌ beta-D-Glucose 6-phosphate  (cytosol)
   Genes: pdn:HMPREF9137_1697 or pdt:Prede_0647

7. maltose glucohydrolase (rxn32595_c), EC 3.2.1.20
   H2O + Maltose ⇌ 2 ALPHA-D-GLUCOSE  (cytosol)
   Genes: pdn:HMPREF9137_0994 or bcac:CGC64_02485

8. R06088 (rxn28256_c), EC 3.2.1.20, 3.2.1.26, 3.2.1.48
   H2O + Sucrose ⇌ ALPHA-D-GLUCOSE + FRUCTOSE  (cytosol)
   Genes: pdn:HMPREF9137_0994 or pdn:HMPREF9137_0671 or bcac:CGC64_02485

9. Hexokinase (rxn38344_c), EC 2.7.1.1, 2.7.1.4
   FRUCTOSE + ATP ⇌ ADP + H+ + 6-O-phosphonato-beta-D-fructofuranose  (cytosol)
   Genes: pdn:HMPREF9137_0678 or pdn:HMPREF9137_0674

10. Beta-Fructofuranosidase (rxn30018_c), EC 3.2.1.26
   6-Phosphosucrose + H2O ⇌ D-glucose-6-phosphate + D-Fructose  (cytosol)
   Genes: pdn:HMPREF9137_0671

11. 1,4-alpha-D-Glucan:orthophosphate alpha-D-glucosyltransferase (rxn31426_c), EC 2.4.1.1
   Amylose + Glucose-1-phosphate ⇌ Phosphate + Starch  (cytosol)
   Genes: pdn:HMPREF9137_0463 or osp:Odosp_0296 or pdn:HMPREF9137_0726 or pdn:HMPREF9137_0724